One subsystem of AGORA2 Staphylococcus aureus M1405, a genome-scale metabolic model of Staphylococcus aureus M1405, version 2.01: 18 reactions and 3 genes.

- L-alanyl-L-aspartate + H2O <-> L-alanine + L-aspartate in the cytosol. Hydrolysis of L-alanyl-L-aspartate (EC 3.4.11.23), encoded by WWQ_RS13310 or WWQ_RS08270 or WWQ_RS11160.
- L-alanyl-L-glutamine + H2O <-> L-alanine + L-glutamine in the cytosol. Hydrolysis of L-alanyl-L-glutamine (EC 3.4.11.23), encoded by WWQ_RS13310 or WWQ_RS08270 or WWQ_RS11160.
- L-alanyl-L-glutamate + H2O <-> L-alanine + L-glutamate in the cytosol. Hydrolysis of L-alanyl-L-glutamate (EC 3.4.11.23), encoded by WWQ_RS13310 or WWQ_RS08270 or WWQ_RS11160.
- L-alanylglycine + H2O <-> L-alanine + Glycine in the cytosol. Hydrolysis of L-alanylglycine (EC 3.4.11.23), encoded by WWQ_RS13310 or WWQ_RS08270 or WWQ_RS11160.
- L-alanyl-L-histidine + H2O <-> L-alanine + L-histidine in the cytosol. Hydrolysis of L-alanyl-L-histidine (EC 3.4.11.23), encoded by WWQ_RS13310 or WWQ_RS08270 or WWQ_RS11160.
- L-alanyl-L-leucine + H2O <-> L-alanine + L-leucine in the cytosol. Hydrolysis of L-alanyl-L-leucine (EC 3.4.11.23), encoded by WWQ_RS13310 or WWQ_RS08270 or WWQ_RS11160.
- L-alanyl-L-threonine + H2O <-> L-alanine + L-threonine in the cytosol. Hydrolysis of L-alanyl-L-threonine (EC 3.4.11.23), encoded by WWQ_RS13310 or WWQ_RS08270 or WWQ_RS11160.
- H2O + L-methionyl-L-alanine <-> L-alanine + L-methionine in the cytosol. Hydrolysis of L-methionyl-L-alanine (EC 3.4.11.23), encoded by WWQ_RS13310 or WWQ_RS08270 or WWQ_RS11160.
- Glycyl-L-methionine + H2O <-> Glycine + L-methionine in the cytosol. Hydrolysis of Glycyl-L-methionine (EC 3.4.11.23), encoded by WWQ_RS13310 or WWQ_RS08270 or WWQ_RS11160.
- Glycyl-L-asparagine + H2O <-> L-asparagine + Glycine in the cytosol. Hydrolysis of Glycyl-L-asparagine (EC 3.4.11.23), encoded by WWQ_RS13310 or WWQ_RS08270 or WWQ_RS11160.
- Glycyl-L-aspartate + H2O <-> L-aspartate + Glycine in the cytosol. Hydrolysis of Glycyl-L-aspartate (EC 3.4.11.23), encoded by WWQ_RS13310 or WWQ_RS08270 or WWQ_RS11160.
- Glycyl-L-glutamine + H2O <-> L-glutamine + Glycine in the cytosol. Hydrolysis of Glycyl-L-glutamine (EC 3.4.11.23), encoded by WWQ_RS13310 or WWQ_RS08270 or WWQ_RS11160.
- Glycyl-L-glutamate + H2O <-> L-glutamate + Glycine in the cytosol. Hydrolysis of Glycyl-L-glutamate (EC 3.4.11.23), encoded by WWQ_RS13310 or WWQ_RS08270 or WWQ_RS11160.
- Glycylleucine + H2O <-> Glycine + L-leucine in the cytosol. Hydrolysis of Glycylleucine (EC 3.4.11.2), encoded by WWQ_RS13310 or WWQ_RS08270 or WWQ_RS11160.
- Glycylphenylalanine + H2O <-> Glycine + L-phenylalanine in the cytosol. Hydrolysis of Glycylphenylalanine (EC 3.4.11.2), encoded by WWQ_RS13310 or WWQ_RS08270 or WWQ_RS11160.
- Glycylproline + H2O <-> Glycine + L-proline in the cytosol. Hydrolysis of Prolylglycine (EC 3.4.13.18), encoded by WWQ_RS13310 or WWQ_RS08270 or WWQ_RS11160.
- Glycyl-L-tyrosine + H2O <-> Glycine + L-tyrosine in the cytosol. Hydrolysis of Glycyl-L-tyrosine (EC 3.4.11.23), encoded by WWQ_RS13310 or WWQ_RS08270 or WWQ_RS11160.
- Gly-Cys + H2O -> L-cysteine + Glycine in the cytosol. Gly-Cys aminopeptidase, encoded by WWQ_RS13310 or WWQ_RS08270 or WWQ_RS11160.

Genes: WWQ_RS13310, WWQ_RS08270, WWQ_RS11160

Subsystem: Peptide metabolism